# Cardiolipin Biosynthesis CL(i-15:0/a-17:0/i-19:0/a-25:0) (SMP0422534)

Organism: Mus musculus
Category: Metabolite Pathway / Metabolic

## Description
Cardiolipin (CL) is an important component of the inner mitochondrial membrane where it constitutes about 20% of the total lipid composition. It is essential for the optimal function of numerous enzymes that are involved in mitochondrial energy metabolism (Wikipedia). Cardiolipin biosynthesis occurs mainly in the mitochondria, but there also exists an alternative synthesis route for CDP-diacylglycerol that takes place in the endoplasmic reticulum. This second route may supplement this pathway. All membrane-localized enzymes are coloured dark green in the image. First, dihydroxyacetone phosphate (or glycerone phosphate) from glycolysis is used by the cytosolic enzyme glycerol-3-phosphate dehydrogenase [NAD(+)] to synthesize sn-glycerol 3-phosphate. Second, the mitochondrial outer membrane enzyme glycerol-3-phosphate acyltransferase esterifies an acyl-group to the sn-1 position of sn-glycerol 3-phosphate to form 1-acyl-sn-glycerol 3-phosphate (lysophosphatidic acid or LPA). Third, the enzyme 1-acyl-sn-glycerol-3-phosphate acyltransferase converts LPA into phosphatidic acid (PA or 1,2-diacyl-sn-glycerol 3-phosphate) by esterifying an acyl-group to the sn-2 position of the glycerol backbone. PA is then transferred to the inner mitochondrial membrane to continue cardiolipin synthesis. Fourth, magnesium-dependent phosphatidate cytidylyltransferase catalyzes the conversion of PA into CDP-diacylglycerol. Fifth, CDP-diacylglycerol--glycerol-3-phosphate 3-phosphatidyltransferase synthesizes phosphatidylglycerophosphate (PGP). Sixth, phosphatidylglycerophosphatase and protein-tyrosine phosphatase dephosphorylates PGP to form phosphatidylglycerol (PG). Last, cardiolipin synthase catalyzes the synthesis of cardiolipin by transferring a phosphatidyl group from a second CDP-diacylglycerol to PG. It requires a divalent metal cation cofactor.

## Reactions among these elements
1. Dihydroxyacetone phosphate + NADH => Glycerol 3-phosphate + NAD; enzyme: Glycerol-3-phosphate dehydrogenase [NAD(+)], cytoplasmic (Gpd1)
2. Isopentadecanoyl-CoA + Glycerol 3-phosphate => Coenzyme A + LysoPA(i-15:0/0:0); enzyme: Glycerol-3-phosphate acyltransferase

## Proteins
Glycerol-3-phosphate dehydrogenase [NAD(+)], cytoplasmic (Gpd1, P13707); Glycerol-3-phosphate dehydrogenase [NAD(+)], cytoplasmic (Gpd1, Q5DTS5); 1-Acyl-sn-glycerol-3-phosphate acyltransferase epsilon (Agpat5, Q9D1E8); 1-acyl-sn-glycerol-3-phosphate acyltransferase epsilon (Agpat5, Q8CGN6); Phosphatidate cytidylyltransferase 2 (Cds2, Q99L43); Phosphatidate cytidylyltransferase 2 (Cds2, Q6NSU1); CDP-diacylglycerol--glycerol-3-phosphate 3-phosphatidyltransferase, mitochondrial (Pgs1, Q8BHF7); CDP-diacylglycerol--glycerol-3-phosphate 3-phosphatidyltransferase, mitochondrial (Pgs1, Q8R4R7); Phosphatidylglycerophosphatase and protein-tyrosine phosphatase 1 (Ptpmt1, Q66GT5); Phosphatidylglycerophosphatase and protein-tyrosine phosphatase 1 (Ptpmt1, Q9D622); Glycerol-3-phosphate acyltransferase; Cardiolipin synthase

## Genes in the diagram
Gpam, Crls1

## Metabolites
Anteisoheptadecanoyl-CoA; CDP-DG(i-15:0/a-17:0); CDP-DG(i-19:0/a-25:0); Coenzyme A; Cytidine monophosphate; Cytidine triphosphate; Dihydroxyacetone phosphate; Glycerol 3-phosphate; Hydrogen Ion; Isopentadecanoyl-CoA; LysoPA(i-15:0/0:0); NAD; NADH; PG(16:0/16:0); Phosphate; Pyrophosphate; Water

## References
PMID 3027100, PMID 3755721, PMID 3015943, PMID 1721057, PMID 16682971, PMID 16141072